Nucleotide Metabolism in Clostridioides difficile CD196
Subsystem of Clostridium difficile CD196 (cgj-tang/MAMBO_MCMC_run), a genome-scale metabolic model of Clostridioides difficile CD196. It holds 3 reactions and 2 genes.
The model file names no subsystems; reactions are grouped by the subsystem or pathway that their identifiers have in BiGG, VMH, KEGG or MetaCyc, so a group may be only a fragment of its pathway.

reaction | equation | compartment | EC | gene rule | PMID
ADK2: adenylate kinase (Inorganic triphosphate) | AMP + triphosphate(5-) <-> ADP + Diphosphate | cytosol | 2.7.4.3 | 645462.11.peg.103 | -
AIRC4: Phosphoribosylaminoimidazole carboxylase | 5-amino-1-(5-phospho-D-ribosyl)imidazole + ATP + Bicarbonate -> 5-amino-1-(5-phospho-D-ribosyl)imidazole-4-carboxylate + ADP + H+ + phosphate | cytosol | 4.1.1.21 | 645462.11.peg.233 | -
CTPS1: CTP synthase (NH3) | ATP + Ammonium + UTP -> ADP + CTP + 2 H+ + phosphate | cytosol | 6.3.4.2 | - | -

Genes: 645462.11.peg.103, 645462.11.peg.233